Folate Metabolism in an organism or community that the file does not name
Subsystem of lane122s000607_bin.1.p (franciscozorrilla/soil_auxo), a genome-scale metabolic model of an organism or community that the file does not name. It holds 9 reactions and 10 genes.
The model file names no subsystems; reactions are grouped by the subsystem or pathway that their identifiers have in BiGG, VMH, KEGG or MetaCyc, so a group may be only a fragment of its pathway.

1. Formate-tetrahydrofolate ligase (FTHFLi), EC 6.3.4.3
   ATP + Formate + 5,6,7,8-Tetrahydrofolate => 10-Formyltetrahydrofolate + ADP + Phosphate  (cytosol)
   Genes: NODE_2952_length_620_cov_0_791897_1

2. Methenyltetrahydrofolate cyclohydrolase (MTHFC), EC 1.5.1.15, 3.5.4.9
   H2O + 5,10-Methenyltetrahydrofolate <=> 10-Formyltetrahydrofolate + H+  (cytosol)
   Genes: NODE_1669_length_1923_cov_2_509209_1 or NODE_1669_length_1923_cov_2_509209_2

3. Glycolaldehyde dehydrogenase (GCALDD), EC 1.2.1.21
   Glycolaldehyde + H2O + NAD+ => Glycolate + 2 H+ + NADH  (cytosol)

4. Glycine Cleavage System (GLYCL), EC 1.4.4.2, 1.8.1.4, 2.1.2.10
   Glycine + NAD+ + 5,6,7,8-Tetrahydrofolate => CO2 + 5,10-Methylenetetrahydrofolate + NADH + Ammonium  (cytosol)
   Genes: NODE_31_length_9676_cov_1_855714_10 or (NODE_185_length_5850_cov_2_069635_6 and NODE_31_length_9676_cov_1_855714_10) or (NODE_1184_length_2394_cov_1_082866_1 and NODE_1416_length_2138_cov_1_430374_3 and NODE_185_length_5850_cov_2_069635_7)

5. Methylenetetrahydrofolate dehydrogenase (NADP) (MTHFD), EC 1.5.1.5
   5,10-Methylenetetrahydrofolate + NADP+ <=> 5,10-Methenyltetrahydrofolate + NADPH  (cytosol)
   Genes: NODE_1669_length_1923_cov_2_509209_1

6. Tetrahydrofolate aminomethyltransferase (THFAT), EC 2.1.2.10
   H2O + 5,10-Methenyltetrahydrofolate => 5-Formyltetrahydrofolate + H+  (cytosol)
   Genes: NODE_14_length_11640_cov_1_885237_5

7. Methylenetetrahydrofolate dehydrogenase  NAD (MTHFD2i), EC 1.5.1.15
   5,10-Methylenetetrahydrofolate + NAD+ => 5,10-Methenyltetrahydrofolate + NADH  (cytosol)
   Genes: NODE_1669_length_1923_cov_2_509209_2

8. 2-amino-4-hydroxy-6-hydroxymethyldihydropteridine diphosphokinase (HPPK)
   2 Amino 4 hydroxy 6 hydroxymethyl 7 8 dihydropteridine + ATP => 2 Amino 4 hydroxy 6 hydroxymethyl 7 8 dihydropteridine diphosphate + AMP + H+  (cytosol)
   Genes: NODE_286_length_4960_cov_1_056318_3

9. Dihydropteroate synthase (FOLD3), EC 2.5.1.15
   2 Amino 4 hydroxy 6 hydroxymethyl 7 8 dihydropteridine diphosphate + 4-Aminobenzoate => Dihydropteroate + Diphosphate  (cytosol)